Metabolic pathways - Pseudomonas aeruginosa PAO581 (part 2 of 10)
KEGG pathway paeo01100
Organism: Pseudomonas aeruginosa PAO581 (Prokaryotes > Bacteria > other Gammaproteobacteria > Pseudomonas)
Projected from a reference pathway through KEGG orthologs, so not all of it need apply to this organism.

De novo purine biosynthesis, PRPP + glutamine => IMP (module M00048, complete in this genome):
(6) Aminoimidazole ribotide <=> 5-Carboxyamino-1-(5-phospho-D-ribosyl)imidazole. ATP + Aminoimidazole ribotide + HCO3- <=> ADP + Orthophosphate + 5-Carboxyamino-1-(5-phospho-D-ribosyl)imidazole (R07404, EC 6.3.4.18). Catalysed by 5-(carboxyamino)imidazole ribonucleotide synthase: purK (M801_5476).
(7) 5-Carboxyamino-1-(5-phospho-D-ribosyl)imidazole <=> 1-(5-Phospho-D-ribosyl)-5-amino-4-imidazolecarboxylate (R07405, EC 5.4.99.18). Catalysed by 5-(carboxyamino)imidazole ribonucleotide mutase: purE (M801_5477).
(8) 1-(5-Phospho-D-ribosyl)-5-amino-4-imidazolecarboxylate <=> 1-(5'-Phosphoribosyl)-5-amino-4-(N-succinocarboxamide)-imidazole. ATP + 1-(5-Phospho-D-ribosyl)-5-amino-4-imidazolecarboxylate + L-Aspartate <=> ADP + Orthophosphate + 1-(5'-Phosphoribosyl)-5-amino-4-(N-succinocarboxamide)-imidazole (R04591, EC 6.3.2.6). Catalysed by phosphoribosylaminoimidazole-succinocarboxamide synthase: purC (M801_1046).
(9) 1-(5'-Phosphoribosyl)-5-amino-4-(N-succinocarboxamide)-imidazole <=> 1-(5'-Phosphoribosyl)-5-amino-4-imidazolecarboxamide. 1-(5'-Phosphoribosyl)-5-amino-4-(N-succinocarboxamide)-imidazole <=> Fumarate + 1-(5'-Phosphoribosyl)-5-amino-4-imidazolecarboxamide (R04559, EC 4.3.2.2). Catalysed by adenylosuccinate lyase: purB (M801_2575), M801_3504, purB (M801_3505).
(10) 1-(5'-Phosphoribosyl)-5-amino-4-imidazolecarboxamide <=> 1-(5'-Phosphoribosyl)-5-formamido-4-imidazolecarboxamide. 10-Formyltetrahydrofolate + 1-(5'-Phosphoribosyl)-5-amino-4-imidazolecarboxamide <=> Tetrahydrofolate + 1-(5'-Phosphoribosyl)-5-formamido-4-imidazolecarboxamide (R04560, EC 2.1.2.3). Catalysed by phosphoribosylaminoimidazolecarboxamide formyltransferase / IMP cyclohydrolase: purH (M801_4889).
(11) 1-(5'-Phosphoribosyl)-5-formamido-4-imidazolecarboxamide <=> IMP. IMP + H2O <=> 1-(5'-Phosphoribosyl)-5-formamido-4-imidazolecarboxamide (R01127, EC 3.5.4.10). Catalysed by phosphoribosylaminoimidazolecarboxamide formyltransferase / IMP cyclohydrolase: purH.

Valine/isoleucine biosynthesis, pyruvate => valine / 2-oxobutanoate => isoleucine (module M00019, complete in this genome):
(1) Pyruvate <=> (S)-2-Acetolactate. (S)-2-Acetolactate + CO2 <=> 2 Pyruvate (R00226, EC 2.2.1.6). Catalysed by acetolactate synthase I/II/III large subunit: M801_1457, M801_2098, M801_3494, M801_4178, ilvB (M801_4724); acetolactate synthase I/III small subunit: ilvN (M801_4723).
(2) (S)-2-Acetolactate <=> 3-Hydroxy-3-methyl-2-oxobutanoic acid (R05071, EC 1.1.1.86). Catalysed by ketol-acid reductoisomerase: ilvC (M801_4722).
(3) 3-Hydroxy-3-methyl-2-oxobutanoic acid => (R)-2,3-Dihydroxy-3-methylbutanoate. (R)-2,3-Dihydroxy-3-methylbutanoate + NADP+ <=> 3-Hydroxy-3-methyl-2-oxobutanoic acid + NADPH + H+ (R04440, EC 1.1.1.86). Catalysed by ketol-acid reductoisomerase: ilvC.
  Alternative to steps 2-3: (S)-2-Acetolactate => (R)-2,3-Dihydroxy-3-methylbutanoate. (R)-2,3-Dihydroxy-3-methylbutanoate + NADP+ <=> (S)-2-Acetolactate + NADPH + H+ (R04439, EC 1.1.1.86). Catalysed by ketol-acid reductoisomerase: ilvC.
(4) (R)-2,3-Dihydroxy-3-methylbutanoate <=> 3-Methyl-2-oxobutanoic acid. (R)-2,3-Dihydroxy-3-methylbutanoate <=> 3-Methyl-2-oxobutanoic acid + H2O (R04441, EC 4.2.1.9). Catalysed by dihydroxy-acid dehydratase: ilvD (M801_362).
(5) 3-Methyl-2-oxobutanoic acid <=> L-Valine. L-Valine + 2-Oxoglutarate <=> 3-Methyl-2-oxobutanoic acid + L-Glutamate (R01214, EC 2.6.1.42). Catalysed by branched-chain amino acid aminotransferase: ilvE (M801_5051).
(6) New starting compound: 2-Oxobutanoate <=> (S)-2-Aceto-2-hydroxybutanoate. Pyruvate + 2-Oxobutanoate <=> (S)-2-Aceto-2-hydroxybutanoate + CO2 (R08648, EC 2.2.1.6). Catalysed by acetolactate synthase I/II/III large subunit: M801_1457, M801_2098, M801_3494, M801_4178, ilvB; acetolactate synthase I/III small subunit: ilvN.
(7) (S)-2-Aceto-2-hydroxybutanoate <=> (R)-3-Hydroxy-3-methyl-2-oxopentanoate (R05069, EC 1.1.1.86). Catalysed by ketol-acid reductoisomerase: ilvC.
(8) (R)-3-Hydroxy-3-methyl-2-oxopentanoate => (R)-2,3-Dihydroxy-3-methylpentanoate. (R)-2,3-Dihydroxy-3-methylpentanoate + NADP+ <=> (R)-3-Hydroxy-3-methyl-2-oxopentanoate + NADPH + H+ (R05068, EC 1.1.1.86). Catalysed by ketol-acid reductoisomerase: ilvC.
(9) (R)-2,3-Dihydroxy-3-methylpentanoate <=> (S)-3-Methyl-2-oxopentanoic acid. (R)-2,3-Dihydroxy-3-methylpentanoate <=> (S)-3-Methyl-2-oxopentanoic acid + H2O (R05070, EC 4.2.1.9). Catalysed by dihydroxy-acid dehydratase: ilvD.
(10) (S)-3-Methyl-2-oxopentanoic acid <=> L-Isoleucine. L-Isoleucine + 2-Oxoglutarate <=> (S)-3-Methyl-2-oxopentanoic acid + L-Glutamate (R02199, EC 2.6.1.42). Catalysed by branched-chain amino acid aminotransferase: ilvE.

Heme biosynthesis, plants and bacteria, glutamate => heme (module M00121, complete in this genome):
(1) L-Glutamate <=> L-Glutamyl-tRNA(Glu). tRNA(Glu) + L-Glutamate + ATP <=> L-Glutamyl-tRNA(Glu) + Diphosphate + AMP (R05578, EC 6.1.1.17). Catalysed by glutamyl-tRNA synthetase: gltX (M801_3112).
(2) L-Glutamyl-tRNA(Glu) <=> (S)-4-Amino-5-oxopentanoate. L-Glutamyl-tRNA(Glu) + NADPH + H+ <=> (S)-4-Amino-5-oxopentanoate + tRNA(Glu) + NADP+ (R04109, EC 1.2.1.70). Catalysed by glutamyl-tRNA reductase: hemA (M801_4686).
(3) (S)-4-Amino-5-oxopentanoate <=> 5-Aminolevulinate. 5-Aminolevulinate <=> (S)-4-Amino-5-oxopentanoate (R02272, EC 5.4.3.8). Catalysed by glutamate-1-semialdehyde 2,1-aminomutase: hemL (M801_3973), M801_4084, M801_5575.
(4) 5-Aminolevulinate <=> Porphobilinogen. 2 5-Aminolevulinate <=> Porphobilinogen + 2 H2O (R00036, EC 4.2.1.24). Catalysed by porphobilinogen synthase: hemB (M801_5287).
(5) Porphobilinogen <=> Hydroxymethylbilane. 4 Porphobilinogen + H2O <=> Hydroxymethylbilane + 4 Ammonia (R00084, EC 2.5.1.61). Catalysed by hydroxymethylbilane synthase: hemC (M801_5305).
(6) Hydroxymethylbilane <=> Uroporphyrinogen III. Hydroxymethylbilane <=> Uroporphyrinogen III + H2O (R03165, EC 4.2.1.75). Catalysed by uroporphyrinogen-III synthase: M801_5304.
(7) Uroporphyrinogen III <=> Coproporphyrinogen III. Uroporphyrinogen III <=> Coproporphyrinogen III + 4 CO2 (R03197, EC 4.1.1.37). Catalysed by uroporphyrinogen decarboxylase: hemE (M801_5072).
(8) Coproporphyrinogen III <=> Protoporphyrinogen IX. Coproporphyrinogen III + Oxygen <=> Protoporphyrinogen IX + 2 CO2 + 2 H2O (R03220, EC 1.3.3.3). Catalysed by coproporphyrinogen III oxidase: hemF (M801_24). Alternatively: Coproporphyrinogen III + 2 S-Adenosyl-L-methionine <=> Protoporphyrinogen IX + 2 CO2 + 2 L-Methionine + 2 5'-Deoxyadenosine (R06895, EC 1.3.98.3). Catalysed by oxygen-independent coproporphyrinogen III oxidase: hemN (M801_1587).
(9) Protoporphyrinogen IX <=> Protoporphyrin. Protoporphyrinogen IX + 3 Acceptor <=> Protoporphyrin + 3 Reduced acceptor (R12605, EC 1.3.99.-). Catalysed by protoporphyrinogen IX oxidase: M801_675.
(10) Protoporphyrin <=> Heme. Protoporphyrin + Fe2+ <=> Heme + 2 H+ (R00310, EC 4.98.1.1). Catalysed by protoporphyrin/coproporphyrin ferrochelatase: hemH (M801_4675).

Lysine biosynthesis, succinyl-DAP pathway, aspartate => lysine (module M00016, complete in this genome):
(1) L-Aspartate <=> 4-Phospho-L-aspartate. ATP + L-Aspartate <=> ADP + 4-Phospho-L-aspartate (R00480, EC 2.7.2.4). Catalysed by aspartate kinase: M801_932.
(2) 4-Phospho-L-aspartate <=> L-Aspartate 4-semialdehyde. L-Aspartate 4-semialdehyde + Orthophosphate + NADP+ <=> 4-Phospho-L-aspartate + NADPH + H+ (R02291, EC 1.2.1.11). Catalysed by aspartate-semialdehyde dehydrogenase: asd (M801_3091).
(3) L-Aspartate 4-semialdehyde <=> (2S,4S)-4-Hydroxy-2,3,4,5-tetrahydrodipicolinate. L-Aspartate 4-semialdehyde + Pyruvate <=> (2S,4S)-4-Hydroxy-2,3,4,5-tetrahydrodipicolinate + H2O (R10147, EC 4.3.3.7). Catalysed by 4-hydroxy-tetrahydrodipicolinate synthase: dapA (M801_1043), M801_229, M801_4186.
(4) (2S,4S)-4-Hydroxy-2,3,4,5-tetrahydrodipicolinate <=> 2,3,4,5-Tetrahydrodipicolinate. 2,3,4,5-Tetrahydrodipicolinate + NAD+ + H2O <=> (2S,4S)-4-Hydroxy-2,3,4,5-tetrahydrodipicolinate + NADH + H+ (R04198, EC 1.17.1.8). Catalysed by 4-hydroxy-tetrahydrodipicolinate reductase: dapB (M801_4789). Alternatively: 2,3,4,5-Tetrahydrodipicolinate + NADP+ + H2O <=> (2S,4S)-4-Hydroxy-2,3,4,5-tetrahydrodipicolinate + NADPH + H+ (R04199, EC 1.17.1.8). Catalysed by 4-hydroxy-tetrahydrodipicolinate reductase: dapB.
(5) 2,3,4,5-Tetrahydrodipicolinate <=> N-Succinyl-2-L-amino-6-oxoheptanedioate. Succinyl-CoA + 2,3,4,5-Tetrahydrodipicolinate + H2O <=> CoA + N-Succinyl-2-L-amino-6-oxoheptanedioate (R04365, EC 2.3.1.117). Catalysed by 2,3,4,5-tetrahydropyridine-2,6-dicarboxylate N-succinyltransferase: dapD (M801_3655).
(6) N-Succinyl-2-L-amino-6-oxoheptanedioate <=> N-Succinyl-LL-2,6-diaminoheptanedioate. N-Succinyl-LL-2,6-diaminoheptanedioate + 2-Oxoglutarate <=> N-Succinyl-2-L-amino-6-oxoheptanedioate + L-Glutamate (R04475, EC 2.6.1.17). Catalysed by acetylornithine/N-succinyldiaminopimelate aminotransferase: M801_543; N-succinyldiaminopimelate aminotransferase: dapC (M801_3648).
(7) N-Succinyl-LL-2,6-diaminoheptanedioate <=> LL-2,6-Diaminoheptanedioate. N-Succinyl-LL-2,6-diaminoheptanedioate + H2O <=> Succinate + LL-2,6-Diaminoheptanedioate (R02734, EC 3.5.1.18). Catalysed by succinyl-diaminopimelate desuccinylase: dapE (M801_1200).
(8) LL-2,6-Diaminoheptanedioate <=> meso-2,6-Diaminoheptanedioate (R02735, EC 5.1.1.7). Catalysed by diaminopimelate epimerase: dapF (M801_5323).
(9) meso-2,6-Diaminoheptanedioate <=> L-Lysine. meso-2,6-Diaminoheptanedioate <=> L-Lysine + CO2 (R00451, EC 4.1.1.20). Catalysed by diaminopimelate decarboxylase: lysA (M801_5322).

Cobalamin biosynthesis, cobyrinate a,c-diamide => cobalamin (module M00122, complete in this genome):
(1) Cob(II)yrinate a,c diamide <=> Adenosyl cobyrinate a,c diamide. 2 ATP + 2 Cob(II)yrinate a,c diamide + [Reduced NADPH---hemoprotein reductase] <=> 2 Triphosphate + 2 Adenosyl cobyrinate a,c diamide + [Oxidized NADPH---hemoprotein reductase] (R12184, EC 2.5.1.17). Catalysed by cob(I)alamin adenosyltransferase: M801_4409; cob(I)alamin adenosyltransferase: cobO (M801_1311).
(2) Adenosyl cobyrinate a,c diamide <=> Adenosyl cobyrinate hexaamide. Adenosyl cobyrinate a,c diamide + 4 L-Glutamine + 4 ATP + 4 H2O <=> Adenosyl cobyrinate hexaamide + 4 L-Glutamate + 4 Orthophosphate + 4 ADP (R05225, EC 6.3.5.10). Catalysed by adenosylcobyric acid synthase: cobQ (M801_1316).
(3) Adenosyl cobyrinate hexaamide <=> Adenosyl cobinamide. ATP + Adenosyl cobyrinate hexaamide + (R)-1-Aminopropan-2-ol <=> ADP + Orthophosphate + Adenosyl cobinamide (R07302, EC 6.3.1.10). Catalysed by cobalamin biosynthesis protein CobC: M801_1315; adenosylcobinamide-phosphate synthase: cobD (M801_1314).
(4) Adenosyl cobinamide <=> Adenosyl cobinamide phosphate. Adenosyl cobinamide + ATP <=> Adenosyl cobinamide phosphate + ADP (R05221, EC 2.7.1.156). Catalysed by adenosylcobinamide kinase / adenosylcobinamide-phosphate guanylyltransferase: M801_1317. Alternatively: Adenosyl cobinamide + GTP <=> Adenosyl cobinamide phosphate + GDP (R06558, EC 2.7.1.156). Catalysed by adenosylcobinamide kinase / adenosylcobinamide-phosphate guanylyltransferase: M801_1317.
  Alternative to steps 3-4: Adenosyl cobyrinate hexaamide <=> Adenosyl cobinamide phosphate. Adenosyl cobyrinate hexaamide + D-1-Aminopropan-2-ol O-phosphate + ATP <=> Adenosyl cobinamide phosphate + ADP + Orthophosphate (R06529, EC 6.3.1.10). Catalysed by cobalamin biosynthesis protein CobC: M801_1315; adenosylcobinamide-phosphate synthase: cobD.
(5) Adenosyl cobinamide phosphate <=> Adenosine-GDP-cobinamide. Adenosyl cobinamide phosphate + GTP <=> Adenosine-GDP-cobinamide + Diphosphate (R05222, EC 2.7.7.62). Catalysed by adenosylcobinamide kinase / adenosylcobinamide-phosphate guanylyltransferase: M801_1317.
(6) New starting compound: Dimethylbenzimidazole <=> N1-(5-Phospho-alpha-D-ribosyl)-5,6-dimethylbenzimidazole. Nicotinate D-ribonucleotide + Dimethylbenzimidazole <=> Nicotinate + N1-(5-Phospho-alpha-D-ribosyl)-5,6-dimethylbenzimidazole + H+ (R04148, EC 2.4.2.21). Catalysed by nicotinate-nucleotide--dimethylbenzimidazole phosphoribosyltransferase: cobT (M801_1318).
(7) N1-(5-Phospho-alpha-D-ribosyl)-5,6-dimethylbenzimidazole <=> alpha-Ribazole. N1-(5-Phospho-alpha-D-ribosyl)-5,6-dimethylbenzimidazole + H2O <=> alpha-Ribazole + Orthophosphate (R04594, EC 3.1.3.73). Catalysed by alpha-ribazole phosphatase: M801_1319.
(8) Adenosine-GDP-cobinamide + alpha-Ribazole <=> Cobamide coenzyme. Cobamide coenzyme + GMP <=> Adenosine-GDP-cobinamide + alpha-Ribazole (R05223, EC 2.7.8.26). Catalysed by adenosylcobinamide-GDP ribazoletransferase: cobS (M801_1321).

Pimeloyl-ACP biosynthesis, BioC-BioH pathway, malonyl-ACP => pimeloyl-ACP (module M00572, complete in this genome):
(1) Malonyl-[acyl-carrier protein] <=> Malonyl-[acp] methyl ester. S-Adenosyl-L-methionine + Malonyl-[acyl-carrier protein] <=> S-Adenosyl-L-homocysteine + Malonyl-[acp] methyl ester (R09543, EC 2.1.1.197). Catalysed by malonyl-CoA O-methyltransferase: M801_515.
(2) Malonyl-[acp] methyl ester <=> 3-Ketoglutaryl-[acp] methyl ester. Malonyl-[acp] methyl ester + Malonyl-[acyl-carrier protein] <=> 3-Ketoglutaryl-[acp] methyl ester + CO2 + Acyl-carrier protein (R10115, EC 2.3.1.179, 2.3.1.41). Catalysed by 3-oxoacyl-[acyl-carrier-protein] synthase I: M801_104, M801_1653; 3-oxoacyl-[acyl-carrier-protein] synthase II: fabF.
(3) 3-Ketoglutaryl-[acp] methyl ester <=> 3-Hydroxyglutaryl-[acp] methyl ester. 3-Ketoglutaryl-[acp] methyl ester + NADPH + H+ <=> 3-Hydroxyglutaryl-[acp] methyl ester + NADP+ (R10116, EC 1.1.1.100). Catalysed by 3-oxoacyl-[acyl-carrier protein] reductase: M801_1510, M801_187, fabG, M801_4085, M801_4399, M801_4817, M801_5576.
(4) 3-Hydroxyglutaryl-[acp] methyl ester <=> Enoylglutaryl-[acp] methyl ester. 3-Hydroxyglutaryl-[acp] methyl ester <=> Enoylglutaryl-[acp] methyl ester + H2O (R10117, EC 4.2.1.59). Catalysed by 3-hydroxyacyl-[acyl-carrier-protein] dehydratase: fabZ.
(5) Enoylglutaryl-[acp] methyl ester <=> Glutaryl-[acp] methyl ester. Enoylglutaryl-[acp] methyl ester + NADPH + H+ <=> Glutaryl-[acp] methyl ester + NADP+ (R10118, EC 1.3.1.10). Catalysed by enoyl-[acyl-carrier protein] reductase I: fabI.
(6) Glutaryl-[acp] methyl ester <=> 3-Ketopimeloyl-[acp] methyl ester. Glutaryl-[acp] methyl ester + Malonyl-[acyl-carrier protein] <=> 3-Ketopimeloyl-[acp] methyl ester + CO2 + Acyl-carrier protein (R10119, EC 2.3.1.179, 2.3.1.41). Catalysed by 3-oxoacyl-[acyl-carrier-protein] synthase I: M801_104, M801_1653; 3-oxoacyl-[acyl-carrier-protein] synthase II: fabF.
(7) 3-Ketopimeloyl-[acp] methyl ester <=> 3-Hydroxypimeloyl-[acp] methyl ester. 3-Ketopimeloyl-[acp] methyl ester + NADPH + H+ <=> 3-Hydroxypimeloyl-[acp] methyl ester + NADP+ (R10120, EC 1.1.1.100). Catalysed by 3-oxoacyl-[acyl-carrier protein] reductase: M801_1510, M801_187, fabG, M801_4085, M801_4399, M801_4817, M801_5576.
(8) 3-Hydroxypimeloyl-[acp] methyl ester <=> Enoylpimeloyl-[acp] methyl ester. 3-Hydroxypimeloyl-[acp] methyl ester <=> Enoylpimeloyl-[acp] methyl ester + H2O (R10121, EC 4.2.1.59). Catalysed by 3-hydroxyacyl-[acyl-carrier-protein] dehydratase: fabZ.
(9) Enoylpimeloyl-[acp] methyl ester <=> Pimeloyl-[acyl-carrier protein] methyl ester. Enoylpimeloyl-[acp] methyl ester + NADPH + H+ <=> Pimeloyl-[acyl-carrier protein] methyl ester + NADP+ (R10122, EC 1.3.1.10). Catalysed by enoyl-[acyl-carrier protein] reductase I: fabI.
(10) Pimeloyl-[acyl-carrier protein] methyl ester <=> Pimeloyl-[acyl-carrier protein]. Pimeloyl-[acyl-carrier protein] methyl ester + H2O <=> Pimeloyl-[acyl-carrier protein] + Methanol (R09725, EC 3.1.1.85). Catalysed by pimeloyl-[acyl-carrier protein] methyl ester esterase: M801_514.

Riboflavin biosynthesis, plants and bacteria, GTP => riboflavin/FMN/FAD (module M00125, complete in this genome):
(1) GTP <=> 2,5-Diamino-6-(5-phospho-D-ribosylamino)pyrimidin-4(3H)-one. GTP + 4 H2O <=> Formate + 2,5-Diamino-6-(5-phospho-D-ribosylamino)pyrimidin-4(3H)-one + 2 Orthophosphate (R00425, EC 3.5.4.25). Catalysed by GTP cyclohydrolase II: ribA (M801_4042); 3,4-dihydroxy 2-butanone 4-phosphate synthase / GTP cyclohydrolase II: ribB (M801_4049).
(2) 2,5-Diamino-6-(5-phospho-D-ribosylamino)pyrimidin-4(3H)-one <=> 5-Amino-6-(5'-phosphoribosylamino)uracil. 2,5-Diamino-6-(5-phospho-D-ribosylamino)pyrimidin-4(3H)-one + H2O <=> 5-Amino-6-(5'-phosphoribosylamino)uracil + Ammonia (R03459, EC 3.5.4.26). Catalysed by diaminohydroxyphosphoribosylaminopyrimidine deaminase / 5-amino-6-(5-phosphoribosylamino)uracil reductase: ribD (M801_4051).
(3) 5-Amino-6-(5'-phosphoribosylamino)uracil <=> 5-Amino-6-(5'-phospho-D-ribitylamino)uracil. 5-Amino-6-(5'-phospho-D-ribitylamino)uracil + NADP+ <=> 5-Amino-6-(5'-phosphoribosylamino)uracil + NADPH + H+ (R03458, EC 1.1.1.193). Catalysed by diaminohydroxyphosphoribosylaminopyrimidine deaminase / 5-amino-6-(5-phosphoribosylamino)uracil reductase: ribD.
(4) 5-Amino-6-(5'-phospho-D-ribitylamino)uracil <=> 5-Amino-6-(1-D-ribitylamino)uracil. 5-Amino-6-(5'-phospho-D-ribitylamino)uracil + H2O <=> 5-Amino-6-(1-D-ribitylamino)uracil + Orthophosphate (R07280, EC 3.1.3.104). Catalysed by FMN hydrolase / 5-amino-6-(5-phospho-D-ribitylamino)uracil phosphatase: M801_5326.
(5) New starting compound: D-Ribulose 5-phosphate <=> L-3,4-Dihydroxybutan-2-one 4-phosphate. D-Ribulose 5-phosphate <=> L-3,4-Dihydroxybutan-2-one 4-phosphate + Formate (R07281, EC 4.1.99.12). Catalysed by 3,4-dihydroxy 2-butanone 4-phosphate synthase / GTP cyclohydrolase II: ribB.
(6) 5-Amino-6-(1-D-ribitylamino)uracil + L-3,4-Dihydroxybutan-2-one 4-phosphate <=> 6,7-Dimethyl-8-(D-ribityl)lumazine. 5-Amino-6-(1-D-ribitylamino)uracil + L-3,4-Dihydroxybutan-2-one 4-phosphate <=> 6,7-Dimethyl-8-(D-ribityl)lumazine + 2 H2O + Orthophosphate (R04457, EC 2.5.1.78). Catalysed by 6,7-dimethyl-8-ribityllumazine synthase: ribH (M801_4048).
(7) 6,7-Dimethyl-8-(D-ribityl)lumazine <=> Riboflavin. 2 6,7-Dimethyl-8-(D-ribityl)lumazine <=> Riboflavin + 5-Amino-6-(1-D-ribitylamino)uracil (R00066, EC 2.5.1.9). Catalysed by riboflavin synthase: ribE (M801_4050).
(8) Riboflavin <=> FMN. ATP + Riboflavin <=> ADP + FMN (R00549, EC 2.7.1.26). Catalysed by riboflavin kinase / FMN adenylyltransferase: ribF (M801_4576).
(9) FMN <=> FAD. ATP + FMN <=> Diphosphate + FAD (R00161, EC 2.7.7.2). Catalysed by riboflavin kinase / FMN adenylyltransferase: ribF.

Histidine biosynthesis, PRPP => histidine (module M00026, complete in this genome):
(1) 5-Phospho-alpha-D-ribose 1-diphosphate <=> 1-(5-Phospho-D-ribosyl)-ATP. 1-(5-Phospho-D-ribosyl)-ATP + Diphosphate <=> ATP + 5-Phospho-alpha-D-ribose 1-diphosphate (R01071, EC 2.4.2.17). Catalysed by ATP phosphoribosyltransferase: hisG (M801_4459); ATP phosphoribosyltransferase regulatory subunit: hisZ (M801_4976).
(2) 1-(5-Phospho-D-ribosyl)-ATP <=> Phosphoribosyl-AMP. 1-(5-Phospho-D-ribosyl)-ATP + H2O <=> Phosphoribosyl-AMP + Diphosphate (R04035, EC 3.6.1.31). Catalysed by phosphoribosyl-ATP pyrophosphohydrolase: hisE (M801_5105).
(3) Phosphoribosyl-AMP <=> 5-(5-Phospho-D-ribosylaminoformimino)-1-(5-phosphoribosyl)-imidazole-4-carboxamide. Phosphoribosyl-AMP + H2O <=> 5-(5-Phospho-D-ribosylaminoformimino)-1-(5-phosphoribosyl)-imidazole-4-carboxamide (R04037, EC 3.5.4.19). Catalysed by phosphoribosyl-AMP cyclohydrolase: M801_5104.
(4) 5-(5-Phospho-D-ribosylaminoformimino)-1-(5-phosphoribosyl)-imidazole-4-carboxamide <=> N-(5'-Phospho-D-1'-ribulosylformimino)-5-amino-1-(5''-phospho-D-ribosyl)-4-imidazolecarboxamide (R04640, EC 5.3.1.16). Catalysed by phosphoribosylformimino-5-aminoimidazole carboxamide ribotide isomerase: hisA (M801_5179).
(5) N-(5'-Phospho-D-1'-ribulosylformimino)-5-amino-1-(5''-phospho-D-ribosyl)-4-imidazolecarboxamide <=> D-erythro-1-(Imidazol-4-yl)glycerol 3-phosphate. N-(5'-Phospho-D-1'-ribulosylformimino)-5-amino-1-(5''-phospho-D-ribosyl)-4-imidazolecarboxamide + L-Glutamine <=> D-erythro-1-(Imidazol-4-yl)glycerol 3-phosphate + 1-(5'-Phosphoribosyl)-5-amino-4-imidazolecarboxamide + L-Glutamate (R04558, EC 4.3.2.10). Catalysed by imidazole glycerol-phosphate synthase subunit HisF: wbuZ (M801_3128), hisF (M801_5178); imidazole glycerol-phosphate synthase subunit HisH: hisH (M801_5181).
(6) D-erythro-1-(Imidazol-4-yl)glycerol 3-phosphate <=> 3-(Imidazol-4-yl)-2-oxopropyl phosphate. D-erythro-1-(Imidazol-4-yl)glycerol 3-phosphate <=> 3-(Imidazol-4-yl)-2-oxopropyl phosphate + H2O (R03457, EC 4.2.1.19). Catalysed by imidazoleglycerol-phosphate dehydratase: M801_5182.
(7) 3-(Imidazol-4-yl)-2-oxopropyl phosphate <=> L-Histidinol phosphate. L-Histidinol phosphate + 2-Oxoglutarate <=> 3-(Imidazol-4-yl)-2-oxopropyl phosphate + L-Glutamate (R03243, EC 2.6.1.9). Catalysed by histidinol-phosphate aminotransferase: M801_2468, hisC (M801_3141), hisC (M801_4457).
(8) L-Histidinol phosphate <=> L-Histidinol. Reaction R03013. No gene is listed for this step.
(9) L-Histidinol <=> L-Histidinal. L-Histidinol + NAD+ <=> L-Histidinal + NADH + H+ (R03012, EC 1.1.1.23). Catalysed by histidinol dehydrogenase: hisD (M801_4458).
(10) L-Histidinal <=> L-Histidine. L-Histidinal + H2O + NAD+ <=> L-Histidine + NADH + H+ (R01163, EC 1.1.1.23). Catalysed by histidinol dehydrogenase: hisD.

Methionine salvage pathway (module M00034, complete in this genome):
(1) L-Methionine <=> S-Adenosyl-L-methionine. Orthophosphate + Diphosphate + S-Adenosyl-L-methionine <=> ATP + L-Methionine + H2O (R00177, EC 2.5.1.6). Catalysed by S-adenosylmethionine synthetase: metK (M801_559).
(2) S-Adenosyl-L-methionine <=> S-Adenosylmethioninamine. S-Adenosyl-L-methionine + H+ <=> S-Adenosylmethioninamine + CO2 (R00178, EC 4.1.1.50). Catalysed by S-adenosylmethionine decarboxylase: speD (M801_4803), speD (M801_668).
(3) S-Adenosylmethioninamine <=> 5'-Methylthioadenosine. S-Adenosylmethioninamine + Putrescine <=> 5'-Methylthioadenosine + Spermidine (R01920, EC 2.5.1.16). Catalysed by spermidine synthase: speE (M801_1733), speE (M801_4804).
(4) 5'-Methylthioadenosine <=> 5-Methylthio-D-ribose. Reaction R01401. No gene is listed for this step.
(5) 5-Methylthio-D-ribose <=> S-Methyl-5-thio-D-ribose 1-phosphate. Reaction R04143. No gene is listed for this step.
  Alternative to steps 4-5: 5'-Methylthioadenosine <=> S-Methyl-5-thio-D-ribose 1-phosphate. 5'-Methylthioadenosine + Orthophosphate <=> Adenine + S-Methyl-5-thio-D-ribose 1-phosphate (R01402, EC 2.4.2.28). Catalysed by purine-nucleoside/S-methyl-5'-thioadenosine phosphorylase / adenosine deaminase: M801_1509, M801_4557.
(6) S-Methyl-5-thio-D-ribose 1-phosphate <=> S-Methyl-5-thio-D-ribulose 1-phosphate (R04420, EC 5.3.1.23). Catalysed by methylthioribose-1-phosphate isomerase: mtnA (M801_3145).
(7) S-Methyl-5-thio-D-ribulose 1-phosphate <=> 2,3-Diketo-5-methylthiopentyl-1-phosphate. S-Methyl-5-thio-D-ribulose 1-phosphate <=> 2,3-Diketo-5-methylthiopentyl-1-phosphate + H2O (R07392, EC 4.2.1.109). Catalysed by methylthioribulose-1-phosphate dehydratase: mtnB (M801_1728).
(8) 2,3-Diketo-5-methylthiopentyl-1-phosphate <=> 2-Hydroxy-3-keto-5-methylthiopentenyl-1-phosphate. Reaction R07393. No gene is listed for this step.
(9) 2-Hydroxy-3-keto-5-methylthiopentenyl-1-phosphate <=> 1,2-Dihydroxy-5-(methylthio)pent-1-en-3-one. Reaction R07394. No gene is listed for this step.
  Alternative to steps 8-9: 2,3-Diketo-5-methylthiopentyl-1-phosphate <=> 1,2-Dihydroxy-5-(methylthio)pent-1-en-3-one. 2,3-Diketo-5-methylthiopentyl-1-phosphate + H2O <=> 1,2-Dihydroxy-5-(methylthio)pent-1-en-3-one + Orthophosphate (R07395, EC 3.1.3.77). Catalysed by enolase-phosphatase E1: mtnC (M801_1730).
(10) 1,2-Dihydroxy-5-(methylthio)pent-1-en-3-one <=> 4-Methylthio-2-oxobutanoic acid. 1,2-Dihydroxy-5-(methylthio)pent-1-en-3-one + Oxygen <=> 4-Methylthio-2-oxobutanoic acid + Formate (R07364, EC 1.13.11.54). Catalysed by 1,2-dihydroxy-3-keto-5-methylthiopentene dioxygenase: mtnD (M801_1729).
(11) 4-Methylthio-2-oxobutanoic acid <=> L-Methionine. 4-Methylthio-2-oxobutanoic acid + L-Glutamate <=> L-Methionine + 2-Oxoglutarate (R07396, EC 2.6.1.57). Catalysed by aromatic-amino-acid transaminase: M801_3117.

Leucine degradation, leucine => acetoacetate + acetyl-CoA (module M00036, complete in this genome):
(1) L-Leucine <=> 4-Methyl-2-oxopentanoate. L-Leucine + 2-Oxoglutarate <=> 4-Methyl-2-oxopentanoate + L-Glutamate (R01090, EC 2.6.1.42). Catalysed by branched-chain amino acid aminotransferase: ilvE.
(2) 4-Methyl-2-oxopentanoate + Enzyme N6-(lipoyl)lysine => [Dihydrolipoyllysine-residue (2-methylpropanoyl)transferase] S-(3-methylbutanoyl)dihydrolipoyllysine. 4-Methyl-2-oxopentanoate + Thiamin diphosphate <=> 3-Methyl-1-hydroxybutyl-ThPP + CO2 (R07601, EC 1.2.4.4). Catalysed by 2-oxoisovalerate dehydrogenase E1 component subunit alpha: bkdA1 (M801_2319), pdhA (M801_3404); 2-oxoisovalerate dehydrogenase E1 component subunit beta: bkdA2 (M801_2320), M801_3403. Then: 3-Methyl-1-hydroxybutyl-ThPP + Enzyme N6-(lipoyl)lysine <=> [Dihydrolipoyllysine-residue (2-methylpropanoyl)transferase] S-(3-methylbutanoyl)dihydrolipoyllysine + Thiamin diphosphate (R07602, EC 1.2.4.4). Catalysed by 2-oxoisovalerate dehydrogenase E1 component subunit alpha: bkdA1, pdhA; 2-oxoisovalerate dehydrogenase E1 component subunit beta: bkdA2, M801_3403.
(3) [Dihydrolipoyllysine-residue (2-methylpropanoyl)transferase] S-(3-methylbutanoyl)dihydrolipoyllysine <=> 3-Methylbutanoyl-CoA + Enzyme N6-(dihydrolipoyl)lysine. 3-Methylbutanoyl-CoA + Enzyme N6-(dihydrolipoyl)lysine <=> CoA + [Dihydrolipoyllysine-residue (2-methylpropanoyl)transferase] S-(3-methylbutanoyl)dihydrolipoyllysine (R04097, EC 2.3.1.168). Catalysed by 2-oxoisovalerate dehydrogenase E2 component (dihydrolipoyl transacylase): bkdB (M801_2321), M801_3402.
(4) Enzyme N6-(dihydrolipoyl)lysine <=> Enzyme N6-(lipoyl)lysine. Reaction R07618 (lpdA), as in step 6 of module M00009.
(5) From the product of step 3: 3-Methylbutanoyl-CoA <=> 3-Methylcrotonyl-CoA. 3-Methylbutanoyl-CoA + FAD <=> 3-Methylcrotonyl-CoA + FADH2 (R04095, EC 1.3.8.4, 1.3.8.7). Catalysed by acyl-CoA dehydrogenase: M801_1576, M801_2488, M801_5016, M801_5032, M801_907; isovaleryl-CoA dehydrogenase: M801_2077.
(6) 3-Methylcrotonyl-CoA <=> 3-Methylglutaconyl-CoA. ATP + 3-Methylcrotonyl-CoA + HCO3- <=> ADP + Orthophosphate + 3-Methylglutaconyl-CoA (R04138, EC 6.4.1.4). Catalysed by 3-methylcrotonyl-CoA carboxylase alpha subunit: M801_2074; 3-methylcrotonyl-CoA carboxylase beta subunit: M801_2076.
(7) 3-Methylglutaconyl-CoA <=> (S)-3-Hydroxy-3-methylglutaryl-CoA. (S)-3-Hydroxy-3-methylglutaryl-CoA <=> 3-Methylglutaconyl-CoA + H2O (R02085, EC 4.2.1.18). Catalysed by methylglutaconyl-CoA hydratase: M801_2075.
(8) (S)-3-Hydroxy-3-methylglutaryl-CoA <=> Acetoacetate. (S)-3-Hydroxy-3-methylglutaryl-CoA <=> Acetyl-CoA + Acetoacetate (R01360, EC 4.1.3.4). Catalysed by hydroxymethylglutaryl-CoA lyase: M801_2073.

Ubiquinone biosynthesis, prokaryotes, chorismate (+ polyprenyl-PP) => ubiquinol (module M00117, complete in this genome):
(1) Chorismate <=> 4-Hydroxybenzoate. 4-Hydroxybenzoate + Pyruvate <=> Chorismate (R01302, EC 4.1.3.40). Catalysed by chorismate lyase: M801_5402.
(2) 4-Hydroxybenzoate + all-trans-Polyprenyl diphosphate <=> 4-Hydroxy-3-polyprenylbenzoate. all-trans-Polyprenyl diphosphate + 4-Hydroxybenzoate <=> 4-Hydroxy-3-polyprenylbenzoate + Diphosphate (R05000, EC 2.5.1.39). Catalysed by 4-hydroxybenzoate polyprenyltransferase: ubiA (M801_5403).
(3) 4-Hydroxy-3-polyprenylbenzoate <=> 2-Polyprenylphenol. 2-Polyprenylphenol + CO2 <=> 4-Hydroxy-3-polyprenylbenzoate (R04985, EC 4.1.1.98). Catalysed by 4-hydroxy-3-polyprenylbenzoate decarboxylase: ubiD (M801_5281); flavin prenyltransferase: M801_4014.
(4) 2-Polyprenylphenol <=> 2-Polyprenyl-6-hydroxyphenol. 2-Polyprenylphenol + NADPH + H+ + Oxygen <=> 2-Polyprenyl-6-hydroxyphenol + NADP+ + H2O (R08768, EC 1.14.13.240). Catalysed by 2-polyprenylphenol 6-hydroxylase: M801_5264.
(5) 2-Polyprenyl-6-hydroxyphenol <=> 2-Polyprenyl-6-methoxyphenol. 2-Polyprenyl-6-hydroxyphenol + S-Adenosyl-L-methionine <=> 2-Polyprenyl-6-methoxyphenol + S-Adenosyl-L-homocysteine (R08769, EC 2.1.1.222). Catalysed by 2-polyprenyl-6-hydroxyphenyl methylase / 3-demethylubiquinone-9 3-methyltransferase: ubiG (M801_3147).
(6) 2-Polyprenyl-6-methoxyphenol <=> 2-Methoxy-6-all-trans-polyprenyl-1,4-benzoquinol. 2-Polyprenyl-6-methoxyphenol + Oxygen <=> 2-Methoxy-6-all-trans-polyprenyl-1,4-benzoquinol + H2O (R12658, EC 1.14.13.-). Catalysed by 2-octaprenyl-6-methoxyphenol hydroxylase: ubiH (M801_5266).
(7) 2-Methoxy-6-all-trans-polyprenyl-1,4-benzoquinol <=> 5-Methoxy-2-methyl-3-(all-trans-polyprenyl)benzene-1,4-diol. S-Adenosyl-L-methionine + 2-Methoxy-6-all-trans-polyprenyl-1,4-benzoquinol <=> S-Adenosyl-L-homocysteine + 5-Methoxy-2-methyl-3-(all-trans-polyprenyl)benzene-1,4-diol (R09737, EC 2.1.1.201). Catalysed by demethylmenaquinone methyltransferase / 2-methoxy-6-polyprenyl-1,4-benzoquinol methylase: M801_5101.
(8) 5-Methoxy-2-methyl-3-(all-trans-polyprenyl)benzene-1,4-diol <=> 3-Demethylubiquinol. 5-Methoxy-2-methyl-3-(all-trans-polyprenyl)benzene-1,4-diol + Reduced acceptor + Oxygen <=> 3-Demethylubiquinol + Acceptor + H2O (R12067, EC 1.14.99.60). Catalysed by 3-demethoxyubiquinol 3-hydroxylase: coq7 (M801_669).
(9) 3-Demethylubiquinol <=> Ubiquinol. S-Adenosyl-L-methionine + 3-Demethylubiquinol <=> S-Adenosyl-L-homocysteine + Ubiquinol (R12657, EC 2.1.1.64). Catalysed by 2-polyprenyl-6-hydroxyphenyl methylase / 3-demethylubiquinone-9 3-methyltransferase: ubiG.

Methylcitrate cycle (module M00982, complete in this genome):
(1) Oxaloacetate + Propanoyl-CoA <=> 2-Methylcitrate. 2-Methylcitrate + CoA <=> Propanoyl-CoA + Oxaloacetate + H2O (R00931, EC 2.3.3.5). Catalysed by 2-methylcitrate synthase: M801_822.
(2) 2-Methylcitrate <=> 2-Methyl-trans-aconitate. 2-Methylcitrate <=> 2-Methyl-trans-aconitate + H2O (R11263, EC 4.2.1.117). Catalysed by 2-methylcitrate dehydratase (2-methyl-trans-aconitate forming): acnD (M801_821).
(3) 2-Methyl-trans-aconitate <=> (Z)-But-2-ene-1,2,3-tricarboxylate (R11264, EC 5.3.3.-). Catalysed by 2-methylaconitate isomerase: prpF (M801_820).
